Thiamine metabolism in Saccharomyces cerevisiae S288C
Subsystem of The Consensus Genome-Scale Metabolic Model of Yeast (uditakankananonononono/weird-11-ai-evolved-biofactories), a genome-scale metabolic model of Saccharomyces cerevisiae S288C. It holds 16 reactions and 10 genes.

- 2 H2O + TDP => H+ + 2 phosphate + thiamine in the extracellular. thiamin diphosphatase (EC 3.1.3.2), encoded by PHO3. MetaNetX MNXR138860. MetaNetX ID curated (PR #220)
- H2O + TMP => phosphate + thiamine in the extracellular. thiamin phosphatase (EC 3.1.3.2), encoded by PHO3. KEGG R02135; MetaNetX MNXR104823.
- 5'-phosphoribosyl-5-aminoimidazole => 4-amino-5-hydroxymethyl-2-methylpyrimidine + glycolaldehyde + H+ + phosphate in the cytoplasm. 4-amino-5-hydroxymethyl-2-methylpyrimidine synthetase, encoded by THI5. MetaNetX MNXR95632. model.S(601,2491) curated (PR #222)
- 4-amino-5-hydroxymethyl-2-methylpyrimidine + ATP => 4-amino-2-methyl-5-phosphomethylpyrimidine + ADP + H+ in the cytoplasm. hydroxymethylpyrimidine kinase (ATP) (EC 2.7.1.49, 2.7.4.7), encoded by THI20 or THI21 or THI22. KEGG R03471; MetaNetX MNXR100664.
- 4-amino-2-methyl-5-phosphomethylpyrimidine + ATP => 4-amino-2-methyl-5-diphosphomethylpyrimidine + ADP in the cytoplasm. phosphomethylpyrimidine kinase (EC 2.7.1.49, 2.7.4.7), encoded by THI20 or THI21 or THI22. PMID 10383756. KEGG R04509; MetaNetX MNXR103045.
- 4-amino-2-methyl-5-diphosphomethylpyrimidine + 4-methyl-5-(2-phosphonooxyethyl)thiazole + H+ => diphosphate + TMP in the cytoplasm. thiamine-phosphate diphosphorylase (EC 2.5.1.3, 2.7.1.50), encoded by THI6. KEGG R03223; MetaNetX MNXR104908.
- H2O + TMP => phosphate + thiamine in the cytoplasm. thiamin phosphatase, encoded by DIA3. KEGG R02135; MetaNetX MNXR104823.
- ATP + thiamine => AMP + H+ + TDP in the cytoplasm. thiamine diphosphokinase (EC 2.7.6.2), encoded by THI80. KEGG R00619; MetaNetX MNXR104886.
- ATP + TDP => ADP + thiamine(1+) triphosphate(4-) in the cytoplasm. thiamine-diphosphate kinase (EC 2.7.6.2), encoded by THI80. KEGG R00616; MetaNetX MNXR104888.
- H2O + thiamine => 4-amino-5-hydroxymethyl-2-methylpyrimidine + 5-(2-hydroxyethyl)-4-methylthiazole + H+ in the cytoplasm. thiaminase, no gene assigned. KEGG R02133; MetaNetX MNXR104901.
- 5-(2-hydroxyethyl)-4-methylthiazole + ATP => 4-methyl-5-(2-phosphonooxyethyl)thiazole + ADP + H+ in the cytoplasm. hydroxyethylthiazole kinase (EC 2.5.1.3, 2.7.1.50), encoded by THI6. KEGG R04448; MetaNetX MNXR100611.
- ATP + TMP => ADP + TDP in the cytoplasm. thiamine-phosphate kinase, no gene assigned. KEGG R00617; MetaNetX MNXR104907.
- H+ + L-cysteine + L-glycine + O-acetyl-L-homoserine + ribose-5-phosphate => 4-methyl-5-(2-phosphonooxyethyl)thiazole + acetate + ammonium + CO2 + gamma-aminobutyrate + 3 H2O + pyruvate in the cytoplasm. thiazole phosphate synthesis (ribose 5-phosphate), no gene assigned. MetaNetX MNXR104860.
- D-xylulose 5-phosphate + H+ + L-cysteine + L-glycine + O-acetyl-L-homoserine => 4-methyl-5-(2-phosphonooxyethyl)thiazole + acetate + ammonium + CO2 + gamma-aminobutyrate + 3 H2O + pyruvate in the cytoplasm. thiazole phosphate synthesis (xylulose 5-phosphate), no gene assigned. MetaNetX MNXR104859.
- (sulfur carrier)-H + L-cysteine <=> L-alanine + (sulfur carrier)-SH in the mitochondrion. L-cysteine:sulfur-acceptor sulfurtransferase (EC 2.8.1.7), encoded by NFS1. KEGG R11528; MetaNetX MNXR114822. added after new annotation (PR #142)
- L-glycine + NAD + Sulfur donor <=> 3 H2O + nicotinamide + ADP-5-ethyl-4-methylthiazole-2-carboxylate in the cytoplasm. Thiamine thiazole synthase (Thiazole biosynthetic enzyme), encoded by THI4. KEGG R10685; MetaNetX MNXR139808. added after new annotation (PR #142) | MetaNetX ID curated (PR #220)